One subsystem of SI3_iJN1411final_flux_w_rhamnolipid_biosynthesis (liaochen1988/Source_code_for_Pseudomonas_Metabolomics_Paper), a genome-scale metabolic model of Pseudomonas putida KT2440: 10 reactions and 13 genes.
The model file names no subsystems; reactions are grouped by the subsystem or pathway that their identifiers have in BiGG, VMH, KEGG or MetaCyc, so a group may be only a fragment of its pathway.

- GDP D rhamnose + Undecaprenyl diphospho N acetyl glucosamine -> GMP + Rhamnosyl alpha 1 3 N acetyl glucosamine undecaprenyl diphosphate in the cytosol. alpha D rhamnosyltransferase WbpZ Pseudomonas specific, encoded by PP_1802.
- 2 GDP D rhamnose + Rhamnosyl alpha 1 3 N acetyl glucosamine undecaprenyl diphosphate -> 3n Rhamnosyl alfa 1 3 N acetyl glucosamine undecaprenyl diphosphate + 2 GMP in the cytosol. alpha D rhamnosyltransferase WbpY Pseudomonas specific, encoded by PP_1801.
- UDP N acetyl D glucosamine -> H2O + UDP 2 acetamido 2 6 dideoxy D xylo 4 hexulose in the cytosol. UDP D GlcNAc 4 6 dehydratase, encoded by PP_1805.
- H + Nicotinamide adenine dinucleotide reduced + UDP 2 acetamido 2 6 dideoxy D xylo 4 hexulose -> Nicotinamide adenine dinucleotide + UDP 2 acetamido 2 deoxy D quinovose in the cytosol. UDP 2 acetamido 2 6 dideoxy D xylo 4 hexulose, encoded by PP_1803.
- Undecaprenyl phosphate + UDP 2 acetamido 2 deoxy D quinovose -> UMP + Undecaprenyl diphospho 2 acetamido 2 deoxy D quinovose in the cytosol. UDP 2 acetamido 2 deoxy D quinovoseundecaprenylphosphate transferase, encoded by PP_1804.
- ATP [cytosol] + H2O [cytosol] + Undecaprenyl diphospho 2 acetamido 2 deoxy D quinovose [cytosol] -> ADP [cytosol] + H [cytosol] + Phosphate [cytosol] + Undecaprenyl diphospho 2 acetamido 2 deoxy D quinovose [periplasm]. O specific antigen B band Pputida transport via ABC system periplasm, encoded by PP_1778 and PP_1779.
- lipopolysaccharide core Pputida + Undecaprenyl diphospho 2 acetamido 2 deoxy D quinovose -> H + Lipopolysacharide LPS from P putida KT2440 + Undecaprenyl diphosphate in the periplasm. Pseudomonas LPS O antigen ligase periplasm, encoded by PP_4936.
- ATP [cytosol] + H2O [cytosol] + Lipopolysacharide LPS from P putida KT2440 [periplasm] -> ADP [cytosol] + H [cytosol] + Lipopolysacharide LPS from P putida KT2440 [extra_organism] + Phosphate [cytosol]. P putida exopolysacharide LPS transport via ABC system periplasm to extracellular, encoded by PP_0954 and PP_0953 and PP_0955 and PP_0982 and PP_0983.
- Undecaprenyl diphospho 2 acetamido 2 deoxy D quinovose [cytosol] -> Undecaprenyl diphospho 2 acetamido 2 deoxy D quinovose [periplasm]. O specific antigen B band Pputida transport via flipase, no gene assigned.
- H + Nicotinamide adenine dinucleotide phosphate reduced + UDP 2 acetamido 2 6 dideoxy D xylo 4 hexulose -> Nicotinamide adenine dinucleotide phosphate + UDP 2 acetamido 2 deoxy D quinovose in the cytosol. UDP 2 acetamido 2 6 dideoxy D xylo 4 hexulose, encoded by PP_1803.

Genes: PP_1778, PP_1779, PP_4936, PP_0954, PP_0953, PP_0955, PP_0982, PP_0983, PP_1802, PP_1801, PP_1805, PP_1803, PP_1804

Subsystem: Cell Envelope Biosynthesis, O antigen Biosynthesis